Transport, extracellular in an organism or community that the file does not name
Subsystem of L_delbrueckii_subsp_delbrueckii (behzadk/ParaGEM), a genome-scale metabolic model of an organism or community that the file does not name. It holds 29 reactions and 13 genes.
The model file names no subsystems; reactions are grouped by the subsystem or pathway that their identifiers have in BiGG, VMH, KEGG or MetaCyc, so a group may be only a fragment of its pathway.

1. Acetaldehyde reversible transport (ACALDt)
   Acetaldehyde [extracellular space] <=> Acetaldehyde [cytosol]
   Genes: none (spontaneous)

2. Alpha ketoglutaratemalate transporter (AKGMAL)
   2-Oxoglutarate [cytosol] + L-Malate [extracellular space] <=> L-Malate [cytosol] + 2-Oxoglutarate [extracellular space]
   Genes: KRK18518_1

3. L alanine reversible transport via proton symport (ALAt2r)
   L-Alanine [extracellular space] + H+ [extracellular space] <=> L-Alanine [cytosol] + H+ [cytosol]
   Genes: KRK25446_1

4. D arabinose reversible transport (ARAB_Dt)
   D Arabinose [extracellular space] <=> D Arabinose [cytosol]

5. Butyrate transport via proton symport, reversible (BUTt2r)
   Butyrate (n-C4:0) [extracellular space] + H+ [extracellular space] <=> Butyrate (n-C4:0) [cytosol] + H+ [cytosol]

6. Choline transport via proton symport (CHLt2)
   Choline [extracellular space] + H+ [extracellular space] <=> Choline [cytosol] + H+ [cytosol]
   Genes: KRK22112_1

7. CO2 transporter via diffusion (CO2t)
   CO2 [extracellular space] <=> CO2 [cytosol]
   Genes: none (spontaneous)

8. Deoxycytidine transport in via proton symport (DCYTt2)
   Deoxycytidine [extracellular space] + H+ [extracellular space] => Deoxycytidine [cytosol] + H+ [cytosol]

9. D lactate transport via proton symport (D_LACt2)
   H+ [extracellular space] + D-Lactate [extracellular space] <=> H+ [cytosol] + D-Lactate [cytosol]
   Genes: KRK16728_1

10. Deoxyribose transport via ABC system (DRIBabc)
   ATP [cytosol] + H2O [cytosol] + Deoxyribose [extracellular space] => ADP [cytosol] + H+ [cytosol] + Phosphate [cytosol] + Deoxyribose [cytosol]

11. Ethanolamine transport via diffusion  extracellular (ETHAt)
   Ethanolamine [extracellular space] <=> Ethanolamine [cytosol]

12. Glyceraldehyde facilitated diffusion (GLYALDt)
   D-Glyceraldehyde [extracellular space] <=> D-Glyceraldehyde [cytosol]
   Genes: KRK22109_1

13. Glycerol transport via channel (GLYCt)
   Glycerol [cytosol] <=> Glycerol [extracellular space]
   Genes: KRK22109_1

14. Glycine reversible transport via proton symport (GLYt2r)
   Glycine [extracellular space] + H+ [extracellular space] <=> Glycine [cytosol] + H+ [cytosol]
   Genes: KRK19381_1 or KRK25446_1

15. Guanine reversible transport via proton symport (GUAt2r)
   Guanine [extracellular space] + H+ [extracellular space] => Guanine [cytosol] + H+ [cytosol]
   Genes: KRK18943_1

16. H2O transport via diffusion (H2Ot)
   H2O [extracellular space] <=> H2O [cytosol]
   Genes: none (spontaneous)

17. H2St
   Hydrogen sulfide [extracellular space] <=> Hydrogen sulfide [cytosol]
   Genes: none (spontaneous)

18. Hypoxanthine reversible transport via proton symport (HXANt2r)
   H+ [extracellular space] + Hypoxanthine [extracellular space] => H+ [cytosol] + Hypoxanthine [cytosol]
   Genes: KRK18943_1

19. Potassium reversible transport  via proton symport (Kt2r)
   H+ [extracellular space] + Potassium [extracellular space] => H+ [cytosol] + Potassium [cytosol]
   Genes: KRK25837_1

20. Sodium proton antiporter  HNA is 11 (NAt3_1)
   Sodium [cytosol] + H+ [extracellular space] => H+ [cytosol] + Sodium [extracellular space]
   Genes: KRK15561_1 or KRK25846_1

21. Ammonia reversible transport (NH4t)
   Ammonium [extracellular space] <=> Ammonium [cytosol]
   Genes: KRK20832_1 (can also be spontaneous)

22. O2 transport  diffusion (O2t)
   O2 [extracellular space] <=> O2 [cytosol]
   Genes: none (spontaneous)

23. Pantothenate reversible transport via proton symport (PNTOt2)
   H+ [extracellular space] + (R)-Pantothenate [extracellular space] <=> H+ [cytosol] + (R)-Pantothenate [cytosol]

24. Pantothenate sodium symporter (PNTOt4)
   Sodium [extracellular space] + (R)-Pantothenate [extracellular space] <=> Sodium [cytosol] + (R)-Pantothenate [cytosol]

25. Putrescine/ornithine antiporter (PTRCORNt7)
   Ornithine [cytosol] + Putrescine [extracellular space] <=> Putrescine [cytosol] + Ornithine [extracellular space]
   Genes: KRK26020_1

26. Spermidine transport out via proton antiport (SPMDt3)
   Spermidine [cytosol] + H+ [extracellular space] => H+ [cytosol] + Spermidine [extracellular space]

27. Thiamine transport in via proton symport (THMt2)
   H+ [extracellular space] + Thiamin [extracellular space] => H+ [cytosol] + Thiamin [cytosol]

28. Urea transport via facilitate diffusion (UREAt)
   Urea [extracellular space] <=> Urea [cytosol]
   Genes: KRK22109_1

29. Xanthine reversible transport (XANt)
   Xanthine [extracellular space] <=> Xanthine [cytosol]
   Genes: KRK18651_1

Genes: KRK18518_1, KRK25446_1, KRK22112_1, KRK16728_1, KRK22109_1, KRK19381_1, KRK18943_1, KRK25837_1, KRK15561_1, KRK25846_1, KRK20832_1, KRK26020_1, KRK18651_1